One subsystem of iSynCJ816_notyet (hongzhonglu/AlphaGEM), a genome-scale metabolic model of an organism or community that the file does not name: 2 reactions.
The model file names no subsystems; reactions are grouped by the subsystem or pathway that their identifiers have in BiGG, VMH, KEGG or MetaCyc, so a group may be only a fragment of its pathway.

Boundary reactions, extracellular space, leaves the system: L-Malate; Pyruvate.

Subsystem: C4 photosynthetic carbon assimilation cycle, NADP-ME type